TCA cycle IV (2-oxoglutarate decarboxylase) in an organism or community that the file does not name
Subsystem of akk_GCF_018847155.1 (Zhangjyfree/fast-mic-manuscript), a genome-scale metabolic model of an organism or community that the file does not name. It holds 25 reactions and 6 genes.

1. (S)-malate:NAD+ oxidoreductase, EC 1.1.1.37
   NAD + L-Malate <-> H+ + NADH + Oxaloacetate  (cytosol)
   Genes: NZ_CP072024_1_1614
   KEGG R00342; MetaNetX MNXR101439

2. acetyl-CoA:oxaloacetate C-acetyltransferase (thioester-hydrolysing), EC 2.3.3.3, 2.3.3.16, 2.3.3.1
   H2O + Acetyl-CoA + Oxaloacetate -> H+ + CoA + Citrate  (cytosol)
   Genes: NZ_CP072024_1_1751
   KEGG R00351; MetaNetX MNXR96920

3. citrate hydroxymutase, EC 4.2.1.3
   Citrate <-> Isocitrate  (cytosol)
   Genes: NZ_CP072024_1_829
   KEGG R01324; MetaNetX MNXR95384

4. Isocitrate:NADP+ oxidoreductase (decarboxylating), EC 1.1.1.42
   NADP + Isocitrate -> CO2 + NADPH + 2-Oxoglutarate  (cytosol)
   Genes: NZ_CP072024_1_2057
   KEGG R00267; MetaNetX MNXR100781

5. menaquinone biosynthesis protein-related, EC 2.2.1.9
   H+ + 2-Oxoglutarate + Isochorismate -> CO2 + Pyruvate + SHCHC  (cytosol)

6. Isocitrate:NADP+ oxidoreductase (decarboxylating), EC 1.1.1.42
   NADP + Isocitrate <-> H+ + NADPH + Oxalosuccinate  (cytosol)
   Genes: NZ_CP072024_1_2057
   KEGG R01899; MetaNetX MNXR105340

7. oxalosuccinate carboxy-lyase (2-oxoglutarate-forming), EC 1.1.1.42
   H+ + Oxalosuccinate -> CO2 + 2-Oxoglutarate  (cytosol)
   Genes: NZ_CP072024_1_2057
   KEGG R00268; MetaNetX MNXR105305

8. Isocitrate:NADP+ oxidoreductase, EC 1.1.1.42
   NADP + D-threo-Isocitric acid <-> H+ + NADPH + Oxalosuccinate  (cytosol)
   Genes: NZ_CP072024_1_2057

9. Isocitrate:NADP+ oxidoreductase, EC 1.1.1.42
   NADP + D-erythro-Isocitric acid <-> H+ + NADPH + Oxalosuccinate  (cytosol)
   Genes: NZ_CP072024_1_2057

10. isocitrate hydro-lyase (cis-aconitate-forming), EC 4.2.1.3
   Isocitrate <-> H2O + cis-Aconitate  (cytosol)
   Genes: NZ_CP072024_1_829
   KEGG R01900; MetaNetX MNXR95387

11. citrate hydro-lyase (cis-aconitate-forming), EC 4.2.1.3
   Citrate <-> H2O + cis-Aconitate  (cytosol)
   Genes: NZ_CP072024_1_829
   KEGG R01325; MetaNetX MNXR95386

12. isocitrate hydro-lyase (cis-aconitate-forming), EC 4.2.1.3
   D-threo-Isocitric acid <-> H2O + cis-Aconitate  (cytosol)
   Genes: NZ_CP072024_1_829

13. isocitrate hydro-lyase (cis-aconitate-forming), EC 4.2.1.3
   D-erythro-Isocitric acid <-> H2O + cis-Aconitate  (cytosol)
   Genes: NZ_CP072024_1_829

14. citrate hydroxymutase, EC 4.2.1.3
   Citrate <-> D-threo-Isocitric acid  (cytosol)
   Genes: NZ_CP072024_1_829

15. Isocitrate:NADP+ oxidoreductase (decarboxylating), EC 1.1.1.42
   NADP + D-threo-Isocitric acid -> CO2 + NADPH + 2-Oxoglutarate  (cytosol)
   Genes: NZ_CP072024_1_2057

16. citrate hydroxymutase, EC 4.2.1.3
   Citrate <-> D-erythro-Isocitric acid  (cytosol)
   Genes: NZ_CP072024_1_829

17. Isocitrate:NADP+ oxidoreductase (decarboxylating), EC 1.1.1.42
   NADP + D-erythro-Isocitric acid -> CO2 + NADPH + 2-Oxoglutarate  (cytosol)
   Genes: NZ_CP072024_1_2057

18. (S)-malate hydro-lyase (fumarate-forming), EC 4.2.1.2
   L-Malate <-> H2O + Fumarate  (cytosol)
   Genes: NZ_CP072024_1_2331
   KEGG R01082; MetaNetX MNXR99705

19. fumarate reductase, EC 1.3.5.1
   Fumarate + Menaquinol 8 -> Succinate + Menaquinone 8  (cytosol)
   Genes: NZ_CP072024_1_649

20. fumarate reductase complex (i.e. FRD, involved in anaerobic respiration, repressed in aerobic respiration), EC 1.3.5.1
   Succinate + Ubiquinone-8 -> Fumarate + Ubiquinol-8  (cytosol)
   Genes: NZ_CP072024_1_649

21. fumarate reductase, EC 1.3.5.1
   Fumarate + 2-Demethylmenaquinol 8 -> Succinate + 2-Demethylmenaquinone 8  (cytosol)
   Genes: NZ_CP072024_1_649

22. Succinic dehydrogenase, EC 1.3.5.1
   Succinate + Ubiquinone-6 -> Fumarate + Ubiquinol-6  (cytosol)
   Genes: NZ_CP072024_1_649

23. fumarate reductase, EC 1.3.5.1
   Fumarate + Menaquinol6 -> Succinate + Menaquinone6  (cytosol)
   Genes: NZ_CP072024_1_649

24. succinate dehydrogenase (menaquinol 7:0 proton), EC 1.3.5.1
   Fumarate [cytosol] + mql7 [extracellular space] <-> Succinate [cytosol] + Menaquinone 7 [extracellular space]
   Genes: NZ_CP072024_1_649

25. succinate dehydrogenase (methylmenaquinol 7: 0proton), EC 1.3.5.1
   Fumarate [cytosol] + methymenaquinol 7 [extracellular space] -> Succinate [cytosol] + methylmenaquinone 7 [extracellular space]
   Genes: NZ_CP072024_1_649

Genes: NZ_CP072024_1_2057, NZ_CP072024_1_1614, NZ_CP072024_1_1751, NZ_CP072024_1_2331, NZ_CP072024_1_829, NZ_CP072024_1_649